Cardiolipin Biosynthesis CL(i-12:0/i-24:0/i-16:0/i-21:0) (SMP0054809, PW055717)

Organism: Homo sapiens
Category: Disease

Reactions and transport
1. NADH + Dihydroxyacetone phosphate + Hydrogen Ion => NAD + Glycerol 3-phosphate; catalysed by Glycerol-3-phosphate dehydrogenase [NAD(+)], cytoplasmic (GPD1)
2. Isododecanoyl-CoA + Glycerol 3-phosphate => Coenzyme A + LPA(i-12:0/0:0); catalysed by Glycerol-3-phosphate acyltransferase 1, mitochondrial (GPAM)
3. LPA(i-12:0/0:0) + Isotetracosanoyl-CoA => Coenzyme A + PA(i-12:0/i-24:0); catalysed by 1-acyl-sn-glycerol-3-phosphate acyltransferase epsilon (AGPAT5)
4. PA(i-12:0/i-24:0) + Cytidine triphosphate => CDP-DG(i-12:0/i-24:0) + Pyrophosphate; catalysed by Phosphatidate cytidylyltransferase 2 (CDS2); EC 2.7.7.41
5. CDP-DG(i-12:0/i-24:0) + Glycerol 3-phosphate => Cytidine monophosphate + PGP(i-12:0/i-24:0); catalysed by CDP-diacylglycerol--glycerol-3-phosphate 3-phosphatidyltransferase, mitochondrial (PGS1); EC 2.7.8.5
6. Water + PGP(i-12:0/i-24:0) => PG(i-12:0/i-24:0) + Phosphate; catalysed by Phosphatidylglycerophosphatase and protein-tyrosine phosphatase 1 (PTPMT1)
7. PG(i-12:0/i-24:0) + CDP-DG(i-16:0/i-21:0) => Cytidine monophosphate + CL(i-12:0/i-24:0/i-16:0/i-21:0); catalysed by Cardiolipin synthase (CRLS1)

Linked pathways
Glycolysis via Dihydroxyacetone phosphate

Proteins
Phosphatidate cytidylyltransferase 2 (CDS2, O95674); Cardiolipin synthase (CRLS1, Q9UJA2); CDP-diacylglycerol--glycerol-3-phosphate 3-phosphatidyltransferase, mitochondrial (PGS1, Q32NB8); Glycerol-3-phosphate acyltransferase 1, mitochondrial (GPAM, Q9HCL2); Glycerol-3-phosphate dehydrogenase [NAD(+)], cytoplasmic (GPD1, P21695); Phosphatidylglycerophosphatase and protein-tyrosine phosphatase 1 (PTPMT1, Q8WUK0); 1-acyl-sn-glycerol-3-phosphate acyltransferase epsilon (AGPAT5, Q9NUQ2)

Metabolites
CDP-DG(i-12:0/i-24:0); CDP-DG(i-16:0/i-21:0); CL(i-12:0/i-24:0/i-16:0/i-21:0); Coenzyme A; Cytidine monophosphate; Cytidine triphosphate; Dihydroxyacetone phosphate; Glycerol 3-phosphate; Hydrogen Ion; Isododecanoyl-CoA; Isotetracosanoyl-CoA; LPA(i-12:0/0:0); NAD; NADH; PA(i-12:0/i-24:0); PG(i-12:0/i-24:0); PGP(i-12:0/i-24:0); Phosphate; Pyrophosphate; Water

Description
Cardiolipin (CL) is an important component of the inner mitochondrial membrane where it constitutes about 20% of the total lipid composition. It is essential for the optimal function of numerous enzymes that are involved in mitochondrial energy metabolism. (Wikipedia) Cardiolipin biosynthesis occurs mainly in the mitochondria, but there also exists an alternative synthesis route for CDP-diacylglycerol that takes place in the endoplasmic reticulum. This second route may supplement this pathway. All membrane-localized enzymes are coloured dark green in the image. First, dihydroxyacetone phosphate (or glycerone phosphate) from glycolysis is used by the cytosolic enzyme glycerol-3-phosphate dehydrogenase [NAD(+)] to synthesize sn-glycerol 3-phosphate. Second, the mitochondrial outer membrane enzyme glycerol-3-phosphate acyltransferase esterifies an acyl-group to the sn-1 position of sn-glycerol 3-phosphate to form 1-acyl-sn-glycerol 3-phosphate (lysophosphatidic acid or LPA). Third, the enzyme 1-acyl-sn-glycerol-3-phosphate acyltransferase converts LPA into phosphatidic acid (PA or 1,2-diacyl-sn-glycerol 3-phosphate) by esterifying an acyl-group to the sn-2 position of the glycerol backbone. PA is then transferred to the inner mitochondrial membrane to continue cardiolipin synthesis. Fourth, magnesium-dependent phosphatidate cytidylyltransferase catalyzes the conversion of PA into CDP-diacylglycerol. Fifth, CDP-diacylglycerol--glycerol-3-phosphate 3-phosphatidyltransferase synthesizes phosphatidylglycerophosphate (PGP). Sixth, phosphatidylglycerophosphatase and protein-tyrosine phosphatase dephosphorylates PGP to form phosphatidylglycerol (PG). Last, cardiolipin synthase catalyzes the synthesis of cardiolipin by transferring a phosphatidyl group from a second CDP-diacylglycerol to PG. It requires a divalent metal cation cofactor. Newly synthesized cardiolipins undergo remodeling, a process carried out by the enzyme tafazzin. A mutated tafazzin gene disrupts this post-synthetic remodeling and causes Barth syndrome (BTHS), an X-linked human disease (PMID: 16973164). BTHS patients seem to lack acyl specificity and consequently, many potential cardiolipin species can exist (PMID: 16226238).

References
PMID 16678169, PMID 21173190, PMID 22409430, PMID 18238778, PMID 16460752, PMID 24549054, PMID 7772607, PMID 14702039, PMID 17974005